filtered-Reactions.tbl (DriesClose/Validation-PaRMMoSaHN): L-isoleucine biosynthesis IV
Organism: an organism or community that the file does not name
16 reactions and 17 genes.

reaction | equation | compartment | EC | gene rule | PMID
rxn00806_c0: L-Leucine:2-oxoglutarate aminotransferase | 2-Oxoglutarate + L-Leucine <-> L-Glutamate + 4MOP | cytosol | 2.6.1.42 | OCPOBL_25670 | -
rxn00903_c0: L-Valine:2-oxoglutarate aminotransferase | 2-Oxoglutarate + L-Valine <-> L-Glutamate + 3-Methyl-2-oxobutanoate | cytosol | 2.6.1.42 | OCPOBL_25670 | -
rxn01575_c0: L-Isoleucine:2-oxoglutarate aminotransferase | 2-Oxoglutarate + L-Isoleucine <-> L-Glutamate + 3MOP | cytosol | 2.6.1.42 | OCPOBL_25670 | -
rxn00898_c0: 2,3-Dihydroxy-3-methylbutanoate hydro-lyase | 2,3-Dihydroxy-isovalerate -> H2O + 3-Methyl-2-oxobutanoate | cytosol | 4.2.1.9 | OCPOBL_03990 or OCPOBL_16680 or OCPOBL_18315 or OCPOBL_24255 | -
rxn05940_c0: 2-oxobutanoate:ferredoxin 2-oxidoreductase (CoA-propionylating) | CoA + 2-Oxobutyrate + 2 Oxidizedferredoxin -> CO2 + H+ + Propionyl-CoA + 2 Reducedferredoxin | cytosol | 1.2.7.1, 1.2.7.2 | (OCPOBL_00450 or OCPOBL_19105 or OCPOBL_28265) and (OCPOBL_00455 or OCPOBL_19100 or OCPOBL_28270) and (OCPOBL_03960 or OCPOBL_26950) and OCPOBL_25175 | -
rxn15467_c0: (R)-2,3-Dihydroxy-3-methylbutanoate hydro-lyase | (2R)-2,3-dihydroxy-3-methylbutanoate -> H2O + 3-Methyl-2-oxobutanoate | cytosol | 4.2.1.9 | OCPOBL_03990 or OCPOBL_16680 or OCPOBL_18315 or OCPOBL_24255 | -
rxn00003_c0: pyruvate:pyruvate acetaldehydetransferase (decarboxylating) | 2 Pyruvate + H+ -> CO2 + ALCTT | cytosol | 2.2.1.6, 4.1.3.18 | OCPOBL_03995 or OCPOBL_27655 | -
rxn02185_c0: 2-Acetolactate pyruvate-lyase (carboxylating) | ALCTT + TPP <-> Pyruvate + 2-Hydroxyethyl-ThPP | cytosol | 2.2.1.6, 4.1.3.18 | OCPOBL_03995 or OCPOBL_27655 | -
rxn00011_c0: pyruvate:thiamin diphosphate acetaldehydetransferase (decarboxylating) | Pyruvate + H+ + TPP -> CO2 + 2-Hydroxyethyl-ThPP | cytosol | 2.2.1.6, 4.1.3.18 | OCPOBL_03995 or OCPOBL_27655 | -
rxn03194_c0: (S)-2-Aceto-2-hydroxybutanoate pyruvate-lyase (carboxylating) | 2-Hydroxyethyl-ThPP + 2-Oxobutyrate <-> TPP + 2-Aceto-2-hydroxybutanoate | cytosol | 2.2.1.6, 4.1.3.18 | OCPOBL_03995 or OCPOBL_27655 | -
rxn15491_c0: (S)-2-Acetolactate pyruvate-lyase (carboxylating) | TPP + (2S)-2-hydroxy-2-methyl-3-oxobutanoate <-> Pyruvate + 2-Hydroxyethyl-ThPP | cytosol | 2.2.1.6, 4.1.3.18 | OCPOBL_03995 or OCPOBL_27655 | -
rxn08043_c0: pyruvate:2-oxobutanoate acetaldehydetransferase (decarboxylating) | Pyruvate + H+ + 2-Oxobutyrate -> CO2 + 2-Aceto-2-hydroxybutanoate | cytosol | 2.2.1.6, 4.1.3.18 | OCPOBL_03995 or OCPOBL_27655 | -
rxn08764_c0: ketol-acid reductoisomerase (2-Acetolactate) | H+ + NADPH + 2-Aceto-2-hydroxybutanoate <-> NADP + 2,3-Dihydroxy-3-methylvalerate | cytosol | 1.1.1.86, 1.1.1.89 | OCPOBL_09750 | -
rxn03437_c0: (R)-2,3-Dihydroxy-3-methylpentanoate hydro-lyase | 2,3-Dihydroxy-3-methylvalerate -> H2O + 3MOP | cytosol | 4.2.1.9 | OCPOBL_03990 or OCPOBL_16680 or OCPOBL_18315 or OCPOBL_24255 | -
rxn09889_c0: dihydroxy-acid dehydratase (2,3-dihydroxy-3-methylpentanoate) | 2,3-Dihydroxy-3-methylvalerate -> H2O + (R)-2-Oxo-3-methylpentanoate | cytosol | 4.2.1.9 | OCPOBL_03990 or OCPOBL_16680 or OCPOBL_18315 or OCPOBL_24255 | -
rxn15021_c0: pyruvate:pyruvate acetaldehydetransferase (decarboxylating) | 2 Pyruvate + H+ -> CO2 + (2S)-2-hydroxy-2-methyl-3-oxobutanoate | cytosol | 2.2.1.6, 4.1.3.18 | OCPOBL_03995 or OCPOBL_27655 | -

Genes: OCPOBL_03995, OCPOBL_27655, OCPOBL_25670, OCPOBL_03990, OCPOBL_16680, OCPOBL_18315, OCPOBL_24255, OCPOBL_00450, OCPOBL_19105, OCPOBL_28265, OCPOBL_00455, OCPOBL_19100, OCPOBL_28270, OCPOBL_03960, OCPOBL_26950, OCPOBL_25175, OCPOBL_09750